# Microbial metabolism in diverse environments - Pseudomonas chlororaphis PA23 (part 2 of 3)
KEGG pathway pch01120
Organism: Pseudomonas chlororaphis PA23 (Prokaryotes > Bacteria > other Gammaproteobacteria > Pseudomonas)
Projected from a reference pathway through KEGG orthologs, so not all of it need apply to this organism.

## Formaldehyde assimilation, serine pathway (module M00346, partly present)
9) L-Malyl-CoA <=> Glyoxylate. Reaction R00473. No gene is listed for this step.
10) Glyoxylate <=> Glycine. Reaction R00588. No gene is listed for this step.

## Denitrification, nitrate => nitrogen (module M00529, partly present)
1) Nitrate <=> Nitrite. Reaction R00798 (narZ, narH, EY04_09005, EY04_17645), as in step 1 of module M00531.
2) Nitrite <=> Nitric oxide. Nitric oxide + H2O + Ferricytochrome c <=> Nitrite + Ferrocytochrome c + H+ (R00783, EC 1.7.2.1). Catalysed by nitrite reductase (NO-forming): EY04_28425. Alternatively: Nitric oxide + H2O + Oxidized azurin <=> Nitrite + Reduced azurin + H+ (R00785, EC 1.7.2.1). Catalysed by nitrite reductase (NO-forming): EY04_28425.
3) Nitric oxide <=> Nitrous oxide. 2 Nitric oxide + 2 Ferrocytochrome c + 2 H+ <=> Nitrous oxide + 2 Ferricytochrome c + H2O (R00294, EC 1.7.2.5). Catalysed by nitric oxide reductase subunit C: EY04_17765; nitric oxide reductase subunit B: EY04_17760.
4) Nitrous oxide <=> Nitrogen. Reaction R02804. No gene is listed for this step.

## Ectoine biosynthesis, aspartate => ectoine (module M00033, partly present)
1) L-Aspartate <=> 4-Phospho-L-aspartate. ATP + L-Aspartate <=> ADP + 4-Phospho-L-aspartate (R00480, EC 2.7.2.4). Catalysed by aspartate kinase: EY04_22850.
2) 4-Phospho-L-aspartate <=> L-Aspartate 4-semialdehyde. L-Aspartate 4-semialdehyde + Orthophosphate + NADP+ <=> 4-Phospho-L-aspartate + NADPH + H+ (R02291, EC 1.2.1.11). Catalysed by aspartate-semialdehyde dehydrogenase: EY04_09700.
3) L-Aspartate 4-semialdehyde <=> L-2,4-Diaminobutanoate. L-Glutamate + L-Aspartate 4-semialdehyde <=> 2-Oxoglutarate + L-2,4-Diaminobutanoate (R06977, EC 2.6.1.76). Catalysed by diaminobutyrate-2-oxoglutarate transaminase: EY04_15725, EY04_21185.
4) L-2,4-Diaminobutanoate <=> N(gamma)-Acetyldiaminobutyrate. Reaction R06978. No gene is listed for this step.
5) N(gamma)-Acetyldiaminobutyrate <=> Ectoine. Reaction R06979. No gene is listed for this step.

## Dimethylsulfoniopropionate (DMSP) degradation, demethylation pathway, DMSP => methanethiol (module M00990, partly present)
1) S,S-Dimethyl-beta-propiothetin <=> 3-(Methylthio)propanoate. Reaction R10333. No gene is listed for this step.
2) 3-(Methylthio)propanoate <=> 3-(Methylthio)propanoyl-CoA. ATP + 3-(Methylthio)propanoate + CoA <=> AMP + Diphosphate + 3-(Methylthio)propanoyl-CoA (R10820, EC 6.2.1.44). Catalysed by 3-(methylthio)propionyl---CoA ligase: EY04_10100.
3) 3-(Methylthio)propanoyl-CoA <=> 3-(Methylthio)acryloyl-CoA. 3-(Methylthio)propanoyl-CoA + Acceptor <=> 3-(Methylthio)acryloyl-CoA + Reduced acceptor (R11130, EC 1.3.99.41). Catalysed by 3-(methylsulfanyl)propanoyl-CoA dehydrogenase: EY04_10095, EY04_32155, EY04_32165, EY04_32170.
4) 3-(Methylthio)acryloyl-CoA <=> Methanethiol + Acetaldehyde. Reaction R10936. No gene is listed for this step.

## Further reactions
- Acetyl-CoA <=> Malonyl-CoA. ATP + Acetyl-CoA + HCO3- <=> ADP + Orthophosphate + Malonyl-CoA (R00742, EC 6.4.1.2). Catalysed by acetyl-CoA carboxylase, biotin carboxylase subunit: EY04_02655, EY04_23090; acetyl-CoA carboxylase carboxyl transferase subunit alpha: EY04_05295; acetyl-CoA carboxylase carboxyl transferase subunit beta: EY04_09730; acetyl-CoA carboxylase biotin carboxyl carrier protein: EY04_02660, EY04_23095.
- 3-Hydroxypropionyl-CoA <=> Propenoyl-CoA. 3-Hydroxypropionyl-CoA <=> Propenoyl-CoA + H2O (R03045, EC 4.2.1.17). Catalysed by enoyl-CoA hydratase: EY04_13945, EY04_14335; 3-hydroxyacyl-CoA dehydrogenase / enoyl-CoA hydratase / 3-hydroxybutyryl-CoA epimerase: EY04_08805; 3-hydroxyacyl-CoA dehydrogenase / enoyl-CoA hydratase / 3-hydroxybutyryl-CoA epimerase / enoyl-CoA isomerase: fadB.
- Propenoyl-CoA <=> Propanoyl-CoA. Propanoyl-CoA + NADP+ <=> Propenoyl-CoA + NADPH + H+ (R00919, EC 1.3.1.-). Catalysed by acrylyl-CoA reductase (NADPH): EY04_16950.
- (S)-Methylmalonyl-CoA <=> (R)-Methylmalonyl-CoA. (R)-Methylmalonyl-CoA <=> (S)-Methylmalonyl-CoA (R02765, EC 5.1.99.1). Catalysed by methylmalonyl-CoA/ethylmalonyl-CoA epimerase: EY04_18065.
- 2-Hydroxymuconate <=> gamma-Oxalocrotonate (R03966, EC 5.3.2.6). Catalysed by 4-oxalocrotonate tautomerase: EY04_18140, EY04_20360.
- 4-Hydroxy-2-oxopentanoate <=> Pyruvate + Acetaldehyde. Acetaldehyde + Pyruvate <=> 4-Hydroxy-2-oxopentanoate (R00750, EC 4.1.3.39). Catalysed by 4-hydroxy 2-oxovalerate aldolase: EY04_28350.
- 2-Hydroxy-5-methyl-cis,cis-muconate <=> 2-Oxo-5-methyl-cis-muconate (R05389, EC 5.3.2.6). Catalysed by 4-oxalocrotonate tautomerase: EY04_18140, EY04_20360.
- (R)-3-Hydroxybutanoyl-CoA <=> Crotonoyl-CoA. (R)-3-Hydroxybutanoyl-CoA <=> Crotonoyl-CoA + H2O (R03027, EC 4.2.1.55). Catalysed by 3-hydroxybutyryl-CoA dehydratase: EY04_23325.
- (2S)-Ethylmalonyl-CoA <=> (2R)-Ethylmalonyl-CoA (R09979, EC 5.1.99.1). Catalysed by methylmalonyl-CoA/ethylmalonyl-CoA epimerase: EY04_18065.
- Oxaloacetate + Acetyl-CoA <=> Citrate. Citrate + CoA <=> Acetyl-CoA + H2O + Oxaloacetate (R00351, EC 2.3.3.1, 2.3.3.5). Catalysed by citrate synthase: gltA (EY04_08130); 2-methylcitrate synthase: EY04_08935.
- Isocitrate <=> Oxalosuccinate. Isocitrate + NADP+ <=> Oxalosuccinate + NADPH + H+ (R01899, EC 1.1.1.42). Catalysed by isocitrate dehydrogenase: EY04_19470, EY04_19480.
- Oxalosuccinate <=> 2-Oxoglutarate. Oxalosuccinate <=> 2-Oxoglutarate + CO2 (R00268, EC 1.1.1.42). Catalysed by isocitrate dehydrogenase: EY04_19470, EY04_19480.
- 2-Oxoglutarate <=> L-Glutamate. L-Glutamate + NADP+ + H2O <=> 2-Oxoglutarate + Ammonia + NADPH + H+ (R00248, EC 1.4.1.13, 1.4.1.4). Catalysed by glutamate dehydrogenase (NADP+): EY04_27145; glutamate synthase (NADPH) large chain: gltB (EY04_01635); glutamate synthase (NADPH) small chain: EY04_01640.
- Coenzyme M 7-mercaptoheptanoylthreonine-phosphate heterodisulfide <=> Coenzyme B + Coenzyme M. Coenzyme B + Coenzyme M + 2 Reduced ferredoxin + 2 CO2 + 2 H+ <=> Coenzyme M 7-mercaptoheptanoylthreonine-phosphate heterodisulfide + 2 Oxidized ferredoxin + 2 Formate (R11944, EC 1.8.98.6). Catalysed by formate dehydrogenase (coenzyme F420) alpha subunit: EY04_14750.
- Acetyl phosphate <=> Acetyl-CoA. Acetyl-CoA + Orthophosphate <=> CoA + Acetyl phosphate (R00230, EC 2.3.1.8). Catalysed by phosphate acetyltransferase: EY04_04090.
- Acetate <=> Acetyl-CoA. ATP + Acetate + CoA <=> AMP + Diphosphate + Acetyl-CoA (R00235, EC 6.2.1.1). Catalysed by acetyl-CoA synthetase: EY04_14315, EY04_14765, EY04_22940, EY04_26760.
- 10-Formyltetrahydrofolate <=> 5,10-Methenyltetrahydrofolate. 5,10-Methenyltetrahydrofolate + H2O <=> 10-Formyltetrahydrofolate + H+ (R01655, EC 3.5.4.9). Catalysed by methylenetetrahydrofolate dehydrogenase (NADP+) / methenyltetrahydrofolate cyclohydrolase: EY04_19965.
- 5,10-Methenyltetrahydrofolate <=> 5,10-Methylenetetrahydrofolate. 5,10-Methylenetetrahydrofolate + NADP+ <=> 5,10-Methenyltetrahydrofolate + NADPH (R01220, EC 1.5.1.5). Catalysed by methylenetetrahydrofolate dehydrogenase (NADP+) / methenyltetrahydrofolate cyclohydrolase: EY04_19965.
- 5,10-Methylenetetrahydrofolate <=> 5-Methyltetrahydrofolate. 5-Methyltetrahydrofolate + NAD+ <=> 5,10-Methylenetetrahydrofolate + NADH + H+ (R07168, EC 1.5.1.54). Catalysed by methylenetetrahydrofolate reductase (NADH): EY04_31630.
- 5-Aminopentanal <=> 5-Aminopentanoate. 5-Aminopentanal + NAD+ + H2O <=> 5-Aminopentanoate + NADH + H+ (R12215, EC 1.2.1.19). Catalysed by aminobutyraldehyde dehydrogenase: EY04_04945, EY04_04970.
- Nicotinate <=> 6-Hydroxynicotinate. Nicotinate + H2O + 2 Ferricytochrome <=> 6-Hydroxynicotinate + 2 Ferrocytochrome + 2 H+ (R09473, EC 1.17.2.1). Catalysed by nicotinate dehydrogenase subunit A: EY04_18455, EY04_20270; nicotinate dehydrogenase subunit B: EY04_18460, EY04_20275.
- D-Galactonate <=> 2-Dehydro-3-deoxy-D-galactonate. D-Galactonate <=> 2-Dehydro-3-deoxy-D-galactonate + H2O (R03033, EC 4.2.1.6). Catalysed by galactonate dehydratase: EY04_08705.
- 2-Dehydro-3-deoxy-D-gluconate <=> 2-Dehydro-3-deoxy-6-phospho-D-gluconate. ATP + 2-Dehydro-3-deoxy-D-gluconate <=> ADP + 2-Dehydro-3-deoxy-6-phospho-D-gluconate (R01541, EC 2.7.1.45). Catalysed by 2-dehydro-3-deoxygluconokinase: EY04_18595.
- 3-Oxopropanoate <=> Acetyl-CoA. 3-Oxopropanoate + CoA + NAD+ <=> Acetyl-CoA + CO2 + NADH + H+ (R00705, EC 1.2.1.18, 1.2.1.27). Catalysed by malonate-semialdehyde dehydrogenase (acetylating) / methylmalonate-semialdehyde dehydrogenase: EY04_03025, EY04_03120, EY04_11795.
- 3-Oxopropanoate <=> Acetyl-CoA. 3-Oxopropanoate + CoA + NADP+ <=> Acetyl-CoA + CO2 + NADPH + H+ (R00706, EC 1.2.1.18). Catalysed by malonate-semialdehyde dehydrogenase (acetylating) / methylmalonate-semialdehyde dehydrogenase: EY04_03025, EY04_03120, EY04_11795.
- Oxaloacetate <=> Phosphoenolpyruvate. ATP + Oxaloacetate <=> ADP + Phosphoenolpyruvate + CO2 (R00341, EC 4.1.1.49). Catalysed by phosphoenolpyruvate carboxykinase (ATP): EY04_00850.
- (S)-Malate <=> Pyruvate + CO2. (S)-Malate + NADP+ <=> Pyruvate + CO2 + NADPH + H+ (R00216, EC 1.1.1.40). Catalysed by malate dehydrogenase (oxaloacetate-decarboxylating)(NADP+): EY04_01585.
- Nitrate <=> Nitrite. Nitrate + Hydroquinone <=> Nitrite + Quinone + H2O (R09497, EC 1.7.5.1). Catalysed by nitrate reductase / nitrite oxidoreductase, alpha subunit: narZ; nitrate reductase / nitrite oxidoreductase, beta subunit: narH; nitrate reductase gamma subunit: EY04_17645.
- Thiosulfate <=> Tetrathionate. 2 Thiosulfate + 2 Ferricytochrome c <=> Tetrathionate + 2 Ferrocytochrome c (R00029, EC 1.8.2.2). Catalysed by thiosulfate dehydrogenase: EY04_16905.
- Acetaldehyde <=> Acetate. Acetaldehyde + NAD+ + H2O <=> Acetate + NADH + H+ (R00710, EC 1.2.1.3). Catalysed by aldehyde dehydrogenase (NAD+): EY04_12280, EY04_15915; alcohol / (R,R)-butanediol / aldehyde dehydrogenase: EY04_14640.
- Acetaldehyde <=> Acetate. Acetaldehyde + NADP+ + H2O <=> Acetate + NADPH + H+ (R00711, EC 1.2.1.-). Catalysed by aldehyde dehydrogenase: EY04_28270.
- Glycolate <=> Glyoxylate. Glycolate + NADP+ <=> Glyoxylate + NADPH + H+ (R00465, EC 1.1.1.79). Catalysed by glyoxylate/hydroxypyruvate/2-ketogluconate reductase: EY04_04370; glyoxylate/hydroxypyruvate reductase: EY04_15850, EY04_21000.
- Glycolate <=> Glyoxylate. Glycolate + Oxygen <=> Glyoxylate + Hydrogen peroxide (R00475, EC 1.1.3.15). Catalysed by glycolate dehydrogenase FAD-linked subunit: EY04_10370; glycolate dehydrogenase FAD-binding subunit: glcE (EY04_10365); glycolate dehydrogenase iron-sulfur subunit: glcF (EY04_10360).
- Glycolate <=> Glyoxylate. Glycolate + Acceptor <=> Glyoxylate + Reduced acceptor (R00476, EC 1.1.99.14). Catalysed by glycolate dehydrogenase FAD-linked subunit: EY04_10370; glycolate dehydrogenase FAD-binding subunit: glcE; glycolate dehydrogenase iron-sulfur subunit: glcF.
- Glycolate <=> Glyoxylate. Glycolate + NAD+ <=> Glyoxylate + NADH + H+ (R00717, EC 1.1.1.29). Catalysed by glycerate dehydrogenase: EY04_25945.
- Succinate <=> Succinyl-CoA. Succinyl-CoA + Acetate <=> Acetyl-CoA + Succinate (R10343, EC 2.8.3.18). Catalysed by succinyl-CoA:acetate CoA-transferase: EY04_28930.
- Fumarate + Acetoacetate <=> 4-Fumarylacetoacetate. Acetoacetate + Fumarate <=> 4-Fumarylacetoacetate + H2O (R01364, EC 3.7.1.2). Catalysed by fumarylacetoacetase: EY04_04240.
- (S)-Malate <=> Glyoxylate. (S)-Malate + CoA <=> Acetyl-CoA + H2O + Glyoxylate (R00472, EC 2.3.3.9). Catalysed by malate synthase: EY04_32090.
- Pyruvate <=> Phosphoenolpyruvate. ATP + Pyruvate <=> ADP + Phosphoenolpyruvate (R00200, EC 2.7.1.40). Catalysed by pyruvate kinase: EY04_07990, EY04_24455.
- Phosphonoacetaldehyde <=> Acetaldehyde. Phosphonoacetaldehyde + H2O <=> Acetaldehyde + Orthophosphate (R00747, EC 3.11.1.1). Catalysed by phosphonoacetaldehyde hydrolase: EY04_19865.
- Pyruvate <=> Acetyl-CoA. Pyruvate + CoA + NAD+ <=> Acetyl-CoA + CO2 + NADH + H+ (R00209, EC 1.2.1.104). Catalysed by pyruvate dehydrogenase E1 component subunit alpha: EY04_14770; pyruvate dehydrogenase E1 component subunit beta: EY04_14775; pyruvate dehydrogenase E1 component: aceE (EY04_01865); dihydrolipoyl dehydrogenase: EY04_08165, EY04_11455, EY04_29685; pyruvate dehydrogenase E2 component (dihydrolipoyllysine-residue acetyltransferase): EY04_01860, EY04_14780.
- Pyruvate + Succinate semialdehyde <=> 2,4-Dihydroxyhept-2-enedioate. Succinate semialdehyde + Pyruvate <=> 2,4-Dihydroxyhept-2-enedioate (R01647, EC 4.1.2.52). Catalysed by 4-hydroxy-2-oxoheptanedioate aldolase: EY04_16765.
- Succinate semialdehyde <=> Succinate. Succinate semialdehyde + NAD+ + H2O <=> Succinate + NADH + H+ (R00713, EC 1.2.1.16, 1.2.1.24). Catalysed by succinate-semialdehyde dehydrogenase / glutarate-semialdehyde dehydrogenase: gabD; succinate-semialdehyde dehydrogenase: EY04_15560.
- Succinate semialdehyde <=> Succinate. Succinate semialdehyde + NADP+ + H2O <=> Succinate + NADPH + H+ (R00714, EC 1.2.1.16, 1.2.1.79). Catalysed by succinate-semialdehyde dehydrogenase / glutarate-semialdehyde dehydrogenase: gabD; succinate-semialdehyde dehydrogenase: EY04_15560.
- (S)-3-Hydroxybutanoyl-CoA <=> Acetoacetyl-CoA. (S)-3-Hydroxybutanoyl-CoA + NADP+ <=> Acetoacetyl-CoA + NADPH + H+ (R01976, EC 1.1.1.157). Catalysed by 3-hydroxybutyryl-CoA dehydrogenase: EY04_10075, EY04_13935.
- 4-Methylcatechol <=> 3-Methyl-cis,cis-hexadienedioate. 4-Methylcatechol + Oxygen <=> 3-Methyl-cis,cis-hexadienedioate (R05299, EC 1.13.11.1). Catalysed by catechol 1,2-dioxygenase: EY04_20420.
- 3-Methyl-cis,cis-hexadienedioate <=> 3-Methylmuconolactone (R09229, EC 5.5.1.1). Catalysed by muconate cycloisomerase: EY04_20430.
- L-Glutamate <=> L-Glutamine. 2 L-Glutamate + NADP+ <=> L-Glutamine + 2-Oxoglutarate + NADPH + H+ (R00114, EC 1.4.1.13). Catalysed by glutamate synthase (NADPH) large chain: gltB; glutamate synthase (NADPH) small chain: EY04_01640.
- L-Glutamate <=> 2-Oxoglutarate. L-Glutamate + NAD+ + H2O <=> 2-Oxoglutarate + Ammonia + NADH + H+ (R00243, EC 1.4.1.2). Catalysed by glutamate dehydrogenase: EY04_13245.
- 2-Oxoglutarate <=> Succinyl-CoA. 2-Oxoglutarate + CoA + NAD+ <=> Succinyl-CoA + CO2 + NADH + H+ (R08549, EC 1.2.1.105). Catalysed by 2-oxoglutarate dehydrogenase E1 component: EY04_08155; dihydrolipoyl dehydrogenase: EY04_08165, EY04_11455, EY04_29685; 2-oxoglutarate dehydrogenase E2 component (dihydrolipoamide succinyltransferase): EY04_08160.
- 4-Aminobutanoate <=> Succinate semialdehyde. 4-Aminobutanoate + 2-Oxoglutarate <=> Succinate semialdehyde + L-Glutamate (R01648, EC 2.6.1.19). Catalysed by 4-aminobutyrate aminotransferase / (S)-3-amino-2-methylpropionate transaminase / 5-aminovalerate transaminase: EY04_15845, EY04_24895; 5-aminovalerate/4-aminobutyrate aminotransferase: EY04_00415.
- L-Glutamate <=> L-Glutamyl-tRNA(Glu). tRNA(Glu) + L-Glutamate + ATP <=> L-Glutamyl-tRNA(Glu) + Diphosphate + AMP (R05578, EC 6.1.1.17). Catalysed by glutamyl-tRNA synthetase: EY04_09605.
- L-Glutamyl-tRNA(Glu) <=> (S)-4-Amino-5-oxopentanoate. L-Glutamyl-tRNA(Glu) + NADPH + H+ <=> (S)-4-Amino-5-oxopentanoate + tRNA(Glu) + NADP+ (R04109, EC 1.2.1.70). Catalysed by glutamyl-tRNA reductase: EY04_26105.
- (S)-4-Amino-5-oxopentanoate <=> 5-Aminolevulinate. 5-Aminolevulinate <=> (S)-4-Amino-5-oxopentanoate (R02272, EC 5.4.3.8). Catalysed by glutamate-1-semialdehyde 2,1-aminomutase: EY04_16180, EY04_28070.
- 5-Aminolevulinate <=> Porphobilinogen. 2 5-Aminolevulinate <=> Porphobilinogen + 2 H2O (R00036, EC 4.2.1.24). Catalysed by porphobilinogen synthase: EY04_10535, EY04_30745.
- Porphobilinogen <=> Hydroxymethylbilane. 4 Porphobilinogen + H2O <=> Hydroxymethylbilane + 4 Ammonia (R00084, EC 2.5.1.61). Catalysed by hydroxymethylbilane synthase: EY04_30655.
- Hydroxymethylbilane <=> Uroporphyrinogen III. Hydroxymethylbilane <=> Uroporphyrinogen III + H2O (R03165, EC 4.2.1.75). Catalysed by uroporphyrinogen-III synthase: EY04_30660.
- Uroporphyrinogen III <=> Precorrin 2. 2 S-Adenosyl-L-methionine + Uroporphyrinogen III <=> 2 S-Adenosyl-L-homocysteine + Precorrin 2 (R03194, EC 2.1.1.107). Catalysed by uroporphyrin-III C-methyltransferase / precorrin-2 dehydrogenase / sirohydrochlorin ferrochelatase: EY04_19405; uroporphyrin-III C-methyltransferase: EY04_09000; uroporphyrin-III C-methyltransferase: EY04_30665.
- Precorrin 2 <=> Sirohydrochlorin. Precorrin 2 + NAD+ <=> Sirohydrochlorin + NADH + H+ (R03947, EC 1.3.1.76). Catalysed by uroporphyrin-III C-methyltransferase / precorrin-2 dehydrogenase / sirohydrochlorin ferrochelatase: EY04_19405.
- Isocitrate <=> Glyoxylate. Isocitrate <=> Succinate + Glyoxylate (R00479, EC 4.1.3.1). Catalysed by isocitrate/methylisocitrate lyase: EY04_19520.
- 3-Phospho-D-glycerate <=> 3-Phosphonooxypyruvate. 3-Phospho-D-glycerate + NAD+ <=> 3-Phosphonooxypyruvate + NADH + H+ (R01513, EC 1.1.1.95). Catalysed by D-3-phosphoglycerate dehydrogenase / 2-oxoglutarate reductase: EY04_12415, EY04_31105.
- D-Glyceraldehyde 3-phosphate <=> 3-Phospho-D-glycerate. D-Glyceraldehyde 3-phosphate + NADP+ + H2O <=> 3-Phospho-D-glycerate + NADPH + H+ (R01058, EC 1.2.1.9). Catalysed by glyceraldehyde-3-phosphate dehydrogenase (NADP+): EY04_19140.
- Glycerone phosphate <=> Methylglyoxal. Glycerone phosphate <=> Methylglyoxal + Orthophosphate (R01016, EC 4.2.3.3). Catalysed by methylglyoxal synthase: EY04_23440.
- D-Fructose 6-phosphate <=> D-Erythrose 4-phosphate. D-Fructose 6-phosphate + Orthophosphate <=> Acetyl phosphate + D-Erythrose 4-phosphate + H2O (R00761, EC 4.1.2.22). Catalysed by xylulose-5-phosphate/fructose-6-phosphate phosphoketolase: EY04_14685.
- D-Ribose 5-phosphate <=> 5-Phospho-alpha-D-ribose 1-diphosphate. ATP + D-Ribose 5-phosphate <=> AMP + 5-Phospho-alpha-D-ribose 1-diphosphate (R01049, EC 2.7.6.1). Catalysed by ribose-phosphate pyrophosphokinase: EY04_14790, EY04_26130.
- Delta1-Piperideine-2-carboxylate <=> L-Pipecolate. L-Pipecolate + NAD+ <=> Delta1-Piperideine-2-carboxylate + NADH + H+ (R02201, EC 1.5.1.1). Catalysed by 1-piperideine-2-carboxylate/1-pyrroline-2-carboxylate reductase [NAD(P)H]: EY04_18125.
- L-Serine <=> O-Acetyl-L-serine. L-Serine + Acetyl-CoA <=> O-Acetyl-L-serine + CoA (R00586, EC 2.3.1.30). Catalysed by serine O-acetyltransferase: EY04_00725, EY04_25285.
- Hydrogen sulfide + O-Acetyl-L-serine <=> Acetate + L-Cysteine. O-Acetyl-L-serine + Hydrogen sulfide <=> L-Cysteine + Acetate (R00897, EC 2.5.1.47). Catalysed by cysteine synthase: EY04_05890, EY04_07045.
- L-Serine <=> 5,10-Methylenetetrahydromethanopterin. L-Serine + 5,6,7,8-Tetrahydromethanopterin <=> 5,10-Methylenetetrahydromethanopterin + Glycine + H2O (R09099, EC 2.1.2.1). Catalysed by glycine hydroxymethyltransferase: glyA.
- 2-Phospho-D-glycerate <=> 3-Phospho-D-glycerate (R01518, EC 5.4.2.12). Catalysed by 2,3-bisphosphoglycerate-independent phosphoglycerate mutase: EY04_01230.
- 6-Phospho-D-gluconate <=> 6-Phospho-2-dehydro-D-gluconate. 6-Phospho-D-gluconate + NAD+ <=> 6-Phospho-2-dehydro-D-gluconate + NADH + H+ (R02032, EC 1.1.1.43). Catalysed by phosphogluconate 2-dehydrogenase: EY04_16640.
- 6-Phospho-D-gluconate <=> 6-Phospho-2-dehydro-D-gluconate. 6-Phospho-D-gluconate + NADP+ <=> 6-Phospho-2-dehydro-D-gluconate + NADPH + H+ (R02034, EC 1.1.1.43). Catalysed by phosphogluconate 2-dehydrogenase: EY04_16640.
- alpha-D-Glucose 6-phosphate <=> beta-D-Fructose 6-phosphate (R02740, EC 5.3.1.9). Catalysed by glucose-6-phosphate isomerase: EY04_26755.
- Toluate <=> cis-1,2-Dihydroxy-4-methylcyclohexa-3,5-diene-1-carboxylate. Toluate + Oxygen + NADPH + H+ <=> cis-1,2-Dihydroxy-4-methylcyclohexa-3,5-diene-1-carboxylate + NADP+ (R05291, EC 1.14.12.-). Catalysed by benzoate/toluate 1,2-dioxygenase subunit alpha: EY04_20410; benzoate/toluate 1,2-dioxygenase subunit beta: EY04_20405; benzoate/toluate 1,2-dioxygenase reductase component: EY04_20400.
- cis-1,2-Dihydroxy-4-methylcyclohexa-3,5-diene-1-carboxylate <=> 4-Methylcatechol. cis-1,2-Dihydroxy-4-methylcyclohexa-3,5-diene-1-carboxylate + NADP+ <=> 4-Methylcatechol + CO2 + NADPH + H+ (R05293, EC 1.3.1.67). Catalysed by dihydroxycyclohexadiene carboxylate dehydrogenase: benD.
- Homogentisate <=> 4-Maleylacetoacetate. Homogentisate + Oxygen <=> 4-Maleylacetoacetate (R02519, EC 1.13.11.5). Catalysed by homogentisate 1,2-dioxygenase: EY04_04235.
- 4-Maleylacetoacetate <=> 4-Fumarylacetoacetate (R03181, EC 5.2.1.2). Catalysed by maleylacetoacetate isomerase: EY04_04245.
- 4-Hydroxybenzoate <=> Phenol. 4-Hydroxybenzoate <=> Phenol + CO2 (R01238, EC 4.1.1.61). Catalysed by flavin prenyltransferase: EY04_28255.
- 3,4-Dihydroxybenzoate <=> 3-Carboxy-cis,cis-muconate. 3,4-Dihydroxybenzoate + Oxygen <=> 3-Carboxy-cis,cis-muconate (R01631, EC 1.13.11.3). Catalysed by protocatechuate 3,4-dioxygenase, alpha subunit: EY04_06060, EY04_27350; protocatechuate 3,4-dioxygenase, beta subunit: EY04_06055, EY04_27355.
- Formate <=> CO2. Formate + NAD+ <=> H+ + CO2 + NADH (R00519, EC 1.17.1.9). Catalysed by formate dehydrogenase major subunit: EY04_12045; formate dehydrogenase iron-sulfur subunit: EY04_12040; formate dehydrogenase subunit delta: EY04_12050; formate dehydrogenase subunit gamma: EY04_12035.
- Formate <=> CO2. Formate + Coenzyme F420 <=> CO2 + Reduced coenzyme F420 (R10797, EC 1.17.98.3). Catalysed by formate dehydrogenase (coenzyme F420) alpha subunit: EY04_14750.
- 4-Hydroxybenzoate <=> 3,4-Dihydroxybenzoate. 4-Hydroxybenzoate + Oxygen + NADPH + H+ <=> 3,4-Dihydroxybenzoate + NADP+ + H2O (R01298, EC 1.14.13.2). Catalysed by p-hydroxybenzoate 3-monooxygenase: EY04_24560.
- 4-Hydroxybenzoate <=> 4-Hydroxybenzoyl-CoA. 4-Hydroxybenzoyl-CoA + H2O <=> 4-Hydroxybenzoate + CoA (R01301, EC 3.1.2.23). Catalysed by 4-hydroxybenzoyl-CoA thioesterase: EY04_24260.
- Benzoate <=> (1R,6S)-1,6-Dihydroxycyclohexa-2,4-diene-1-carboxylate. Benzoate + NADPH + H+ + Oxygen <=> (1R,6S)-1,6-Dihydroxycyclohexa-2,4-diene-1-carboxylate + NADP+ (R05622, EC 1.14.12.10). Catalysed by benzoate/toluate 1,2-dioxygenase subunit alpha: EY04_20410; benzoate/toluate 1,2-dioxygenase subunit beta: EY04_20405; benzoate/toluate 1,2-dioxygenase reductase component: EY04_20400.
- Methylamine <=> Formaldehyde. Methylamine + H2O + 2 Amicyanin <=> Formaldehyde + Ammonia + 2 Reduced amicyanin + 2 H+ (R00606, EC 1.4.9.1). Catalysed by quinohemoprotein amine dehydrogenase: EY04_20885.
- Formaldehyde <=> Formate. Formaldehyde + NAD+ + H2O <=> Formate + NADH + H+ (R00604, EC 1.2.1.46). Catalysed by glutathione-independent formaldehyde dehydrogenase: EY04_31995.
- S-(Hydroxymethyl)glutathione <=> S-Formylglutathione. S-(Hydroxymethyl)glutathione + NAD+ <=> S-Formylglutathione + NADH + H+ (R06983, EC 1.1.1.284). Catalysed by S-(hydroxymethyl)glutathione dehydrogenase / alcohol dehydrogenase: EY04_05335.
- S-Formylglutathione <=> Formate. S-Formylglutathione + H2O <=> Formate + Glutathione (R00527, EC 3.1.2.12). Catalysed by S-formylglutathione hydrolase: EY04_05340.
- D-Gluconic acid <=> 6-Phospho-D-gluconate. ATP + D-Gluconic acid <=> ADP + 6-Phospho-D-gluconate (R01737, EC 2.7.1.12). Catalysed by gluconokinase: EY04_23215.
- D-Gluconic acid <=> 2-Keto-D-gluconic acid. D-Gluconic acid + NADP+ <=> 2-Keto-D-gluconic acid + NADPH + H+ (R01739, EC 1.1.1.215). Catalysed by glyoxylate/hydroxypyruvate/2-ketogluconate reductase: EY04_04370.
- 2-Keto-D-gluconic acid <=> 6-Phospho-2-dehydro-D-gluconate. ATP + 2-Keto-D-gluconic acid <=> ADP + 6-Phospho-2-dehydro-D-gluconate (R02658, EC 2.7.1.13). Catalysed by dehydrogluconokinase: EY04_16630.
- D-Gluconic acid <=> 2-Keto-D-gluconic acid. D-Gluconic acid + FAD <=> 2-Keto-D-gluconic acid + FADH2 (R01741, EC 1.1.99.3). Catalysed by gluconate 2-dehydrogenase alpha chain: EY04_29215; gluconate 2-dehydrogenase gamma chain: EY04_29220; gluconate 2-dehydrogenase (acceptor) , cytochrome c subunit: EY04_14915, EY04_29210.
- L-Aspartate 4-semialdehyde <=> (2S,4S)-4-Hydroxy-2,3,4,5-tetrahydrodipicolinate. L-Aspartate 4-semialdehyde + Pyruvate <=> (2S,4S)-4-Hydroxy-2,3,4,5-tetrahydrodipicolinate + H2O (R10147, EC 4.3.3.7). Catalysed by 4-hydroxy-tetrahydrodipicolinate synthase: EY04_06260, EY04_06555.
- 2-Oxohept-3-enedioate <=> 2,4-Dihydroxyhept-2-enedioate. 2-Oxohept-3-enedioate + H2O <=> 2,4-Dihydroxyhept-2-enedioate (R04132, EC 4.2.1.-). Catalysed by 2-oxo-hept-3-ene-1,7-dioate hydratase: EY04_16760.
- 3-Hydroxypimeloyl-CoA <=> 3-Oxopimeloyl-CoA. 3-Hydroxypimeloyl-CoA + NAD+ <=> 3-Oxopimeloyl-CoA + NADH + H+ (R05305, EC 1.1.1.35). Catalysed by 3-hydroxyacyl-CoA dehydrogenase / enoyl-CoA hydratase / 3-hydroxybutyryl-CoA epimerase: EY04_08805; 3-hydroxyacyl-CoA dehydrogenase / enoyl-CoA hydratase / 3-hydroxybutyryl-CoA epimerase / enoyl-CoA isomerase: fadB.
- 3-Oxopimeloyl-CoA <=> Glutaryl-CoA. 3-Oxopimeloyl-CoA + CoA <=> Glutaryl-CoA + Acetyl-CoA (R05586, EC 2.3.1.16). Catalysed by acetyl-CoA acyltransferase: fadA, EY04_21970.
- Xanthine <=> Urate. Xanthine + NAD+ + H2O <=> Urate + NADH + H+ (R02103, EC 1.17.1.4). Catalysed by xanthine dehydrogenase YagR molybdenum-binding subunit: EY04_12515; xanthine dehydrogenase YagS FAD-binding subunit: EY04_12510; xanthine dehydrogenase small subunit: EY04_09090; xanthine dehydrogenase large subunit: EY04_09085; xanthine dehydrogenase YagT iron-sulfur-binding subunit: EY04_12505.
- 5-Hydroxyisourate <=> 5-Hydroxy-2-oxo-4-ureido-2,5-dihydro-1H-imidazole-5-carboxylate. 5-Hydroxyisourate + H2O <=> 5-Hydroxy-2-oxo-4-ureido-2,5-dihydro-1H-imidazole-5-carboxylate (R06601, EC 3.5.2.17). Catalysed by 5-hydroxyisourate hydrolase: EY04_22140.
- (S)-Allantoin <=> Allantoate. (S)-Allantoin + H2O <=> Allantoate (R02425, EC 3.5.2.5). Catalysed by allantoinase: EY04_22145.
- Allantoate <=> (S)-Ureidoglycolate + Urea. Allantoate + H2O <=> (S)-Ureidoglycolate + Urea (R02422, EC 3.5.3.4). Catalysed by allantoicase: EY04_22155.
- Urea <=> HCO3- + Ammonia. Urea + 2 H2O <=> HCO3- + 2 Ammonia (R13420, EC 3.5.1.5). Catalysed by urease subunit alpha: ureC (EY04_02465); urease subunit beta: ureB (EY04_02470); urease subunit gamma: ureA (EY04_02485).
- Ammonia <=> L-Glutamine. ATP + L-Glutamate + Ammonia <=> ADP + Orthophosphate + L-Glutamine (R00253, EC 6.3.1.2). Catalysed by glutamine synthetase: glnA (EY04_01300), EY04_10285, EY04_10800, EY04_11245, EY04_15760, EY04_22760, EY04_31020, EY04_31030.
- (S)-Allantoin <=> (R)(-)-Allantoin (R03925, EC 5.1.99.3). Catalysed by allantoin racemase: EY04_08885.
- Acrylic acid <=> Propenoyl-CoA. Acetyl-CoA + Acrylic acid <=> Acetate + Propenoyl-CoA (R05509, EC 2.8.3.12). Catalysed by glutaconate CoA-transferase, subunit A: EY04_06040; glutaconate CoA-transferase, subunit B: EY04_06045.
